Biosynthesis of secondary metabolites - Paracoccus sp. AK26 (part 2 of 3)
KEGG pathway paak01110
Organism: Paracoccus sp. AK26 (Prokaryotes > Bacteria > Alphaproteobacteria > Paracoccus)
The steps and any description are KEGG's general ones. This genome's genes are matched to them by orthology.

Heme biosynthesis, plants and bacteria, glutamate => heme (module M00121, partly present):
Step 8: Coproporphyrinogen III <=> Protoporphyrinogen IX. Coproporphyrinogen III + Oxygen <=> Protoporphyrinogen IX + 2 CO2 + 2 H2O (R03220, EC 1.3.3.3). Catalysed by coproporphyrinogen III oxidase: hemF (FIU66_06170). Alternatively: Coproporphyrinogen III + 2 S-Adenosyl-L-methionine <=> Protoporphyrinogen IX + 2 CO2 + 2 L-Methionine + 2 5'-Deoxyadenosine (R06895, EC 1.3.98.3). Catalysed by oxygen-independent coproporphyrinogen III oxidase: hemN (FIU66_12720).
Step 9: Protoporphyrinogen IX => Protoporphyrin. Protoporphyrinogen IX + 3 Acceptor <=> Protoporphyrin + 3 Reduced acceptor (R12605, EC 1.3.99.-). Catalysed by protoporphyrinogen IX oxidase: FIU66_03555, FIU66_13885, FIU66_15515.
Step 10: Protoporphyrin <=> Heme. Protoporphyrin + Fe2+ <=> Heme + 2 H+ (R00310, EC 4.98.1.1). Catalysed by protoporphyrin/coproporphyrin ferrochelatase: FIU66_02660.

Lysine biosynthesis, DAP aminotransferase pathway, aspartate => lysine (module M00527, partly present):
Step 1: L-Aspartate <=> 4-Phospho-L-aspartate. ATP + L-Aspartate <=> ADP + 4-Phospho-L-aspartate (R00480, EC 2.7.2.4). Catalysed by aspartate kinase: FIU66_10675.
Step 2: 4-Phospho-L-aspartate <=> L-Aspartate 4-semialdehyde. L-Aspartate 4-semialdehyde + Orthophosphate + NADP+ <=> 4-Phospho-L-aspartate + NADPH + H+ (R02291, EC 1.2.1.11). Catalysed by aspartate-semialdehyde dehydrogenase: FIU66_13250.
Step 3: L-Aspartate 4-semialdehyde <=> (2S,4S)-4-Hydroxy-2,3,4,5-tetrahydrodipicolinate. L-Aspartate 4-semialdehyde + Pyruvate <=> (2S,4S)-4-Hydroxy-2,3,4,5-tetrahydrodipicolinate + H2O (R10147, EC 4.3.3.7). Catalysed by 4-hydroxy-tetrahydrodipicolinate synthase: FIU66_02195, FIU66_06020, FIU66_14385.
Step 4: (2S,4S)-4-Hydroxy-2,3,4,5-tetrahydrodipicolinate <=> 2,3,4,5-Tetrahydrodipicolinate. 2,3,4,5-Tetrahydrodipicolinate + NAD+ + H2O <=> (2S,4S)-4-Hydroxy-2,3,4,5-tetrahydrodipicolinate + NADH + H+ (R04198, EC 1.17.1.8). Catalysed by 4-hydroxy-tetrahydrodipicolinate reductase: FIU66_00465. Alternatively: 2,3,4,5-Tetrahydrodipicolinate + NADP+ + H2O <=> (2S,4S)-4-Hydroxy-2,3,4,5-tetrahydrodipicolinate + NADPH + H+ (R04199, EC 1.17.1.8). Catalysed by 4-hydroxy-tetrahydrodipicolinate reductase: FIU66_00465.
Step 5: 2,3,4,5-Tetrahydrodipicolinate <=> LL-2,6-Diaminoheptanedioate. Reaction R07613. No gene is listed for this step.
Step 6: LL-2,6-Diaminoheptanedioate <=> meso-2,6-Diaminoheptanedioate. Reaction R02735. No gene is listed for this step.
Step 7: meso-2,6-Diaminoheptanedioate <=> L-Lysine. meso-2,6-Diaminoheptanedioate <=> L-Lysine + CO2 (R00451, EC 4.1.1.20). Catalysed by diaminopimelate decarboxylase: lysA (FIU66_02525).

Glyoxylate cycle (module M00012, partly present):
Step 1: Acetyl-CoA + Oxaloacetate <=> Citrate. Citrate + CoA <=> Acetyl-CoA + H2O + Oxaloacetate (R00351, EC 2.3.3.1). Catalysed by citrate synthase: FIU66_12445.
Step 2: Citrate <=> cis-Aconitate. Citrate <=> cis-Aconitate + H2O (R01325, EC 4.2.1.3). Catalysed by aconitate hydratase: acnA (FIU66_09570), FIU66_16830.
Step 3: cis-Aconitate <=> Isocitrate. Isocitrate <=> cis-Aconitate + H2O (R01900, EC 4.2.1.3). Catalysed by aconitate hydratase: acnA, FIU66_16830.
Step 4: Isocitrate <=> Glyoxylate. Reaction R00479. No gene is listed for this step.
Step 5: Acetyl-CoA + Glyoxylate <=> (S)-Malate. (S)-Malate + CoA <=> Acetyl-CoA + H2O + Glyoxylate (R00472, EC 2.3.3.9). Catalysed by malate synthase: FIU66_01990.
Step 6: (S)-Malate <=> Oxaloacetate. (S)-Malate + NAD+ <=> Oxaloacetate + NADH + H+ (R00342, EC 1.1.1.37). Catalysed by malate dehydrogenase: mdh (FIU66_10040).

Ubiquinone biosynthesis, prokaryotes, chorismate (+ polyprenyl-PP) => ubiquinol (module M00117, partly present):
Step 1: Chorismate <=> 4-Hydroxybenzoate. Reaction R01302. No gene is listed for this step.
Step 2: 4-Hydroxybenzoate + all-trans-Polyprenyl diphosphate <=> 4-Hydroxy-3-polyprenylbenzoate. all-trans-Polyprenyl diphosphate + 4-Hydroxybenzoate <=> 4-Hydroxy-3-polyprenylbenzoate + Diphosphate (R05000, EC 2.5.1.39). Catalysed by 4-hydroxybenzoate polyprenyltransferase: FIU66_01345.
Step 3: 4-Hydroxy-3-polyprenylbenzoate <=> 2-Polyprenylphenol. Reaction R04985. No gene is listed for this step.
Step 4: 2-Polyprenylphenol <=> 2-Polyprenyl-6-hydroxyphenol. Reaction R08768. No gene is listed for this step.
Step 5: 2-Polyprenyl-6-hydroxyphenol <=> 2-Polyprenyl-6-methoxyphenol. 2-Polyprenyl-6-hydroxyphenol + S-Adenosyl-L-methionine <=> 2-Polyprenyl-6-methoxyphenol + S-Adenosyl-L-homocysteine (R08769, EC 2.1.1.222). Catalysed by 2-polyprenyl-6-hydroxyphenyl methylase / 3-demethylubiquinone-9 3-methyltransferase: ubiG (FIU66_02635).
Step 6: 2-Polyprenyl-6-methoxyphenol <=> 2-Methoxy-6-all-trans-polyprenyl-1,4-benzoquinol. 2-Polyprenyl-6-methoxyphenol + Oxygen <=> 2-Methoxy-6-all-trans-polyprenyl-1,4-benzoquinol + H2O (R12658, EC 1.14.13.-). Catalysed by 2-octaprenyl-6-methoxyphenol hydroxylase: FIU66_02235, FIU66_13625.
Step 7: 2-Methoxy-6-all-trans-polyprenyl-1,4-benzoquinol <=> 5-Methoxy-2-methyl-3-(all-trans-polyprenyl)benzene-1,4-diol. S-Adenosyl-L-methionine + 2-Methoxy-6-all-trans-polyprenyl-1,4-benzoquinol <=> S-Adenosyl-L-homocysteine + 5-Methoxy-2-methyl-3-(all-trans-polyprenyl)benzene-1,4-diol (R09737, EC 2.1.1.201). Catalysed by demethylmenaquinone methyltransferase / 2-methoxy-6-polyprenyl-1,4-benzoquinol methylase: ubiE (FIU66_13540).
Step 8: 5-Methoxy-2-methyl-3-(all-trans-polyprenyl)benzene-1,4-diol <=> 3-Demethylubiquinol. Reaction R12067. No gene is listed for this step.
Step 9: 3-Demethylubiquinol <=> Ubiquinol. S-Adenosyl-L-methionine + 3-Demethylubiquinol <=> S-Adenosyl-L-homocysteine + Ubiquinol (R12657, EC 2.1.1.64). Catalysed by 2-polyprenyl-6-hydroxyphenyl methylase / 3-demethylubiquinone-9 3-methyltransferase: ubiG.

Threonine biosynthesis, aspartate => homoserine => threonine (module M00018, partly present):
Step 1: L-Aspartate <=> 4-Phospho-L-aspartate. Reaction R00480 (FIU66_10675), as in step 1 of module M00527.
Step 2: 4-Phospho-L-aspartate <=> L-Aspartate 4-semialdehyde. Reaction R02291 (FIU66_13250), as in step 2 of module M00527.
Step 3: L-Aspartate 4-semialdehyde <=> L-Homoserine. L-Homoserine + NAD+ <=> L-Aspartate 4-semialdehyde + NADH + H+ (R01773, EC 1.1.1.3). Catalysed by homoserine dehydrogenase: FIU66_05920. Alternatively: L-Homoserine + NADP+ <=> L-Aspartate 4-semialdehyde + NADPH + H+ (R01775, EC 1.1.1.3). Catalysed by homoserine dehydrogenase: FIU66_05920.
Step 4: L-Homoserine <=> O-Phospho-L-homoserine. Reaction R01771. No gene is listed for this step.
Step 5: O-Phospho-L-homoserine <=> L-Threonine. O-Phospho-L-homoserine + H2O <=> L-Threonine + Orthophosphate (R01466, EC 4.2.3.1). Catalysed by threonine synthase: FIU66_03130.

Ornithine-ammonia cycle (module M00978, partly present):
Step 1: Ammonia <=> L-Glutamine. ATP + L-Glutamate + Ammonia <=> ADP + Orthophosphate + L-Glutamine (R00253, EC 6.3.1.2). Catalysed by glutamine synthetase: FIU66_06565, glnA (FIU66_09335), FIU66_09430, FIU66_11585.
Step 2: L-Glutamine <=> Carbamoyl phosphate. 2 ATP + L-Glutamine + HCO3- + H2O <=> 2 ADP + Orthophosphate + L-Glutamate + Carbamoyl phosphate (R00575, EC 6.3.5.5). Catalysed by carbamoyl-phosphate synthase large subunit: carB (FIU66_13330); carbamoyl-phosphate synthase small subunit: carA (FIU66_10505).
Step 3: Carbamoyl phosphate <=> L-Citrulline. Carbamoyl phosphate + L-Ornithine <=> Orthophosphate + L-Citrulline (R01398, EC 2.1.3.3). Catalysed by ornithine carbamoyltransferase: argF (FIU66_11210).
Step 4: L-Citrulline <=> N-(L-Arginino)succinate. ATP + L-Citrulline + L-Aspartate <=> AMP + Diphosphate + N-(L-Arginino)succinate (R01954, EC 6.3.4.5). Catalysed by argininosuccinate synthase: FIU66_02725.
Step 5: N-(L-Arginino)succinate <=> L-Arginine. N-(L-Arginino)succinate <=> Fumarate + L-Arginine (R01086, EC 4.3.2.1). Catalysed by argininosuccinate lyase: argH (FIU66_02520).
Step 6: L-Arginine <=> CO2 + Ammonia. Reaction R13308. No gene is listed for this step.

Phenylalanine biosynthesis, chorismate => phenylpyruvate => phenylalanine (module M00024, partly present):
Step 1: Chorismate <=> Prephenate (R01715, EC 5.4.99.5). Catalysed by chorismate mutase: FIU66_03225.
Step 2: Prephenate <=> Phenylpyruvate. Prephenate <=> Phenylpyruvate + H2O + CO2 (R01373, EC 4.2.1.51). Catalysed by prephenate dehydratase: FIU66_08295.
Step 3: Phenylpyruvate <=> L-Phenylalanine. L-Phenylalanine + 2-Oxoglutarate <=> Phenylpyruvate + L-Glutamate (R00694, EC 2.6.1.1, 2.6.1.9). Catalysed by aspartate aminotransferase: FIU66_06085, FIU66_17430; aspartate aminotransferase: FIU66_12460; histidinol-phosphate aminotransferase: FIU66_02120, FIU66_08455.

Pantothenate biosynthesis, valine/L-aspartate => pantothenate (module M00119, partly present):
Step 1: L-Valine <=> 3-Methyl-2-oxobutanoic acid. Reaction R01214 (FIU66_11940), as in step 5 of module M00019.
Step 2: 3-Methyl-2-oxobutanoic acid <=> 2-Dehydropantoate. 5,10-Methylenetetrahydrofolate + 3-Methyl-2-oxobutanoic acid + H2O <=> Tetrahydrofolate + 2-Dehydropantoate (R01226, EC 2.1.2.11). Catalysed by 3-methyl-2-oxobutanoate hydroxymethyltransferase: panB (FIU66_08125).
Step 3: 2-Dehydropantoate <=> (R)-Pantoate. Reaction R02472. No gene is listed for this step.
Step 4: New starting compound: L-Aspartate <=> beta-Alanine. Reaction R00489. No gene is listed for this step.
Step 5: (R)-Pantoate + beta-Alanine <=> Pantothenate. ATP + (R)-Pantoate + beta-Alanine <=> AMP + Diphosphate + Pantothenate (R02473, EC 6.3.2.1). Catalysed by pantoate--beta-alanine ligase: FIU66_08120.

Zeaxanthin biosynthesis, lycopene => beta-carotene => zeaxanthin (module M01045, partly present):
Step 1: Lycopene <=> gamma-Carotene. Reaction R05341. No gene is listed for this step.
Step 2: gamma-Carotene <=> beta-Carotene. Reaction R03824. No gene is listed for this step.
Step 3: beta-Carotene <=> beta-Cryptoxanthin. beta-Carotene + 2 Reduced ferredoxin + H+ + Oxygen <=> beta-Cryptoxanthin + 2 Oxidized ferredoxin + H2O (R07558, EC 1.14.15.24). Catalysed by beta-carotene 3-hydroxylase: FIU66_14245.
Step 4: beta-Cryptoxanthin <=> Zeaxanthin. beta-Cryptoxanthin + 2 Reduced ferredoxin + H+ + Oxygen <=> Zeaxanthin + 2 Oxidized ferredoxin + H2O (R07559, EC 1.14.15.24). Catalysed by beta-carotene 3-hydroxylase: FIU66_14245.

Further reactions:
Acetyl-CoA <=> Acetoacetyl-CoA. 2 Acetyl-CoA <=> CoA + Acetoacetyl-CoA (R00238, EC 2.3.1.9). Catalysed by acetyl-CoA C-acetyltransferase: FIU66_00310, FIU66_00795, FIU66_02500, FIU66_06490, FIU66_15685.
Demethylmenaquinol <=> Menaquinol. Demethylmenaquinol + S-Adenosyl-L-methionine <=> Menaquinol + S-Adenosyl-L-homocysteine (R09736, EC 2.1.1.163). Catalysed by demethylmenaquinone methyltransferase / 2-methoxy-6-polyprenyl-1,4-benzoquinol methylase: ubiE.
D-Fructose 6-phosphate <=> D-Mannose 6-phosphate. D-Mannose 6-phosphate <=> D-Fructose 6-phosphate (R00772, EC 5.3.1.8). Catalysed by mannose-1-phosphate guanylyltransferase / mannose-6-phosphate isomerase: FIU66_05670.
D-Mannose 6-phosphate <=> D-Mannose 1-phosphate (R01818, EC 5.4.2.8). Catalysed by phosphomannomutase: FIU66_00620.
D-Mannose 1-phosphate <=> GDP-mannose. GTP + D-Mannose 1-phosphate <=> Diphosphate + GDP-mannose (R00885, EC 2.7.7.13). Catalysed by mannose-1-phosphate guanylyltransferase / mannose-6-phosphate isomerase: FIU66_05670.
Glycine <=> 5-Aminolevulinate. Succinyl-CoA + Glycine <=> 5-Aminolevulinate + CoA + CO2 (R00830, EC 2.3.1.37). Catalysed by 5-aminolevulinate synthase: hemA (FIU66_10400).
Uroporphyrinogen III <=> Precorrin 2. 2 S-Adenosyl-L-methionine + Uroporphyrinogen III <=> 2 S-Adenosyl-L-homocysteine + Precorrin 2 (R03194, EC 2.1.1.107). Catalysed by uroporphyrin-III C-methyltransferase: cobA (FIU66_01200).
Anthraniloyl-CoA <=> 2-Methylquinolin-4-ol. Anthraniloyl-CoA + 2 Malonyl-CoA <=> 2-Methylquinolin-4-ol + 3 CO2 + 3 CoA (R12049, EC 2.3.1.-). Catalysed by acyl carrier protein: FIU66_04740, FIU66_12770.
Indoleglycerol phosphate <=> Indole. Indoleglycerol phosphate <=> Indole + D-Glyceraldehyde 3-phosphate (R02340, EC 4.2.1.20). Catalysed by tryptophan synthase alpha chain: FIU66_08835; tryptophan synthase beta chain: trpB.
L-Methionine <=> S-Adenosyl-L-methionine. Orthophosphate + Diphosphate + S-Adenosyl-L-methionine <=> ATP + L-Methionine + H2O (R00177, EC 2.5.1.6). Catalysed by S-adenosylmethionine synthetase: FIU66_04065.
alpha-Carotene <=> Zeinoxanthin. alpha-Carotene + 2 Reduced ferredoxin + H+ + Oxygen <=> Zeinoxanthin + 2 Oxidized ferredoxin + H2O (R07530, EC 1.14.15.24). Catalysed by beta-carotene 3-hydroxylase: FIU66_14245.
L-Arogenate <=> L-Tyrosine. L-Arogenate + NAD+ <=> L-Tyrosine + CO2 + NADH + H+ (R00732, EC 1.3.1.43). Catalysed by cyclohexadieny/prephenate dehydrogenase: FIU66_08460.
L-Arogenate <=> L-Phenylalanine. L-Arogenate <=> L-Phenylalanine + H2O + CO2 (R00691, EC 4.2.1.51). Catalysed by prephenate dehydratase: FIU66_08295.
L-Glutamate + L-Cysteine => gamma-L-Glutamyl-L-cysteine. ATP + L-Glutamate + L-Cysteine <=> ADP + Orthophosphate + gamma-L-Glutamyl-L-cysteine (R00894, EC 6.3.2.2). Catalysed by glutamate---cysteine ligase: FIU66_11515.
trans,trans-Farnesyl diphosphate <=> di-trans,poly-cis-Undecaprenyl diphosphate. trans,trans-Farnesyl diphosphate + 8 Isopentenyl diphosphate <=> di-trans,poly-cis-Undecaprenyl diphosphate + 8 Diphosphate (R06447, EC 2.5.1.31). Catalysed by undecaprenyl diphosphate synthase: uppS (FIU66_08720).
trans,trans-Farnesyl diphosphate <=> all-trans-Octaprenyl diphosphate. trans,trans-Farnesyl diphosphate + 5 Isopentenyl diphosphate <=> all-trans-Octaprenyl diphosphate + 5 Diphosphate (R09248, EC 2.5.1.90). Catalysed by octaprenyl-diphosphate synthase: FIU66_02475.
Acyl-carrier protein + Malonyl-CoA <=> Malonyl-[acyl-carrier protein]. Malonyl-CoA + Acyl-carrier protein <=> CoA + Malonyl-[acyl-carrier protein] (R01626, EC 2.3.1.39). Catalysed by [acyl-carrier-protein] S-malonyltransferase: fabD (FIU66_12780).
Acetyl-CoA <=> Malonyl-CoA. ATP + Acetyl-CoA + HCO3- <=> ADP + Orthophosphate + Malonyl-CoA (R00742, EC 6.4.1.2). Catalysed by acetyl-CoA carboxylase, biotin carboxylase subunit: accC (FIU66_06380); acetyl-CoA carboxylase carboxyl transferase subunit alpha: FIU66_02555; acetyl-CoA carboxylase carboxyl transferase subunit beta: FIU66_01945; acetyl-CoA carboxylase biotin carboxyl carrier protein: accB (FIU66_06385); acetyl-CoA/propionyl-CoA/long-chain acyl-CoA carboxylase, biotin carboxylase, biotin carboxyl carrier protein: FIU66_00330.
Acetaldehyde <=> Acetate. Acetaldehyde + NAD+ + H2O <=> Acetate + NADH + H+ (R00710, EC 1.2.1.3). Catalysed by aldehyde dehydrogenase (NAD+): FIU66_01540, FIU66_02895.
Acetate <=> Acetyl-CoA. ATP + Acetate + CoA <=> AMP + Diphosphate + Acetyl-CoA (R00235, EC 6.2.1.1). Catalysed by acetyl-CoA synthetase: acs (FIU66_00885), acs (FIU66_03795), acs (FIU66_16105).
Acetaldehyde <=> Acetate. Acetaldehyde + NADP+ + H2O <=> Acetate + NADPH + H+ (R00711, EC 1.2.1.-). Catalysed by aldehyde dehydrogenase: FIU66_13430.
Malonyl-CoA <=> Dodecanoyl-[acyl-carrier protein]. Malonyl-CoA + Acetyl-CoA <=> Dodecanoyl-[acyl-carrier protein] (R11671). Catalysed by 3-oxoacyl-[acyl-carrier protein] reductase: fabG (FIU66_12775), FIU66_13390, FIU66_15840; enoyl-[acyl-carrier protein] reductase I: fabI (FIU66_04625), FIU66_09085; [acyl-carrier-protein] S-malonyltransferase: fabD.
L-Aspartate <=> Oxaloacetate. L-Aspartate + 2-Oxoglutarate <=> Oxaloacetate + L-Glutamate (R00355, EC 2.6.1.1). Catalysed by aspartate aminotransferase: FIU66_06085, FIU66_17430; aspartate aminotransferase: FIU66_12460.
Oxaloacetate <=> Phosphoenolpyruvate. ATP + Oxaloacetate <=> ADP + Phosphoenolpyruvate + CO2 (R00341, EC 4.1.1.49). Catalysed by phosphoenolpyruvate carboxykinase (ATP): FIU66_11200.
Pyruvate <=> Phosphoenolpyruvate. ATP + Pyruvate <=> ADP + Phosphoenolpyruvate (R00200, EC 2.7.1.40). Catalysed by pyruvate kinase: pyk (FIU66_07660).
Pyruvate <=> Acetyl-CoA. Pyruvate + CoA + NAD+ <=> Acetyl-CoA + CO2 + NADH + H+ (R00209, EC 1.2.1.104). Catalysed by pyruvate dehydrogenase E1 component subunit alpha: pdhA (FIU66_03290); pyruvate dehydrogenase E1 component subunit beta: FIU66_03285; dihydrolipoyl dehydrogenase: lpdA, FIU66_07495; pyruvate dehydrogenase E2 component (dihydrolipoyllysine-residue acetyltransferase): FIU66_03280.
L-Tyrosine <=> 3-(4-Hydroxyphenyl)pyruvate. L-Tyrosine + 2-Oxoglutarate <=> 3-(4-Hydroxyphenyl)pyruvate + L-Glutamate (R00734, EC 2.6.1.1, 2.6.1.9). Catalysed by aspartate aminotransferase: FIU66_06085, FIU66_17430; aspartate aminotransferase: FIU66_12460; histidinol-phosphate aminotransferase: FIU66_02120, FIU66_08455.
Dimethylallyl diphosphate <=> tRNA containing 6-isopentenyladenosine. Dimethylallyl diphosphate + tRNA adenine <=> Diphosphate + tRNA containing 6-isopentenyladenosine (R01122, EC 2.5.1.75). Catalysed by tRNA dimethylallyltransferase: miaA (FIU66_08735).
Dimethylallyl diphosphate <=> 1-Hydroxy-2-methyl-2-butenyl 4-diphosphate. Dimethylallyl diphosphate + 2 Oxidized ferredoxin + H2O <=> 1-Hydroxy-2-methyl-2-butenyl 4-diphosphate + 2 Reduced ferredoxin + 2 H+ (R08210, EC 1.17.7.4). Catalysed by 4-hydroxy-3-methylbut-2-en-1-yl diphosphate reductase: ispH.
Isochorismate <=> Salicylate. Isochorismate <=> Salicylate + Pyruvate (R06602, EC 4.2.99.21). Catalysed by isochorismate pyruvate lyase: FIU66_03015.
2-Oxoglutarate <=> Succinyl-CoA. 2-Oxoglutarate + CoA + NAD+ <=> Succinyl-CoA + CO2 + NADH + H+ (R08549, EC 1.2.1.105). Catalysed by 2-oxoglutarate dehydrogenase E1 component: FIU66_10080; dihydrolipoyl dehydrogenase: lpdA, FIU66_07495; 2-oxoglutarate dehydrogenase E2 component (dihydrolipoamide succinyltransferase): odhB (FIU66_10085), FIU66_17415.
L-Glutamate <=> 2-Oxoglutarate. 2 L-Glutamate + NADP+ <=> L-Glutamine + 2-Oxoglutarate + NADPH + H+ (R00114, EC 1.4.1.13). Catalysed by glutamate synthase (NADPH) large chain: gltB (FIU66_01270); glutamate synthase (NADPH) small chain: FIU66_01260.
L-Glutamate <=> L-Glutamyl 5-phosphate. ATP + L-Glutamate <=> ADP + L-Glutamyl 5-phosphate (R00239, EC 2.7.2.11). Catalysed by glutamate 5-kinase: FIU66_06470.
L-Glutamate <=> N-Acetyl-L-glutamate. Acetyl-CoA + L-Glutamate <=> CoA + N-Acetyl-L-glutamate (R00259, EC 2.3.1.1). Catalysed by glutamate N-acetyltransferase / amino-acid N-acetyltransferase: argJ (FIU66_02595).
N-Acetyl-L-glutamate <=> N-Acetyl-L-glutamate 5-phosphate. ATP + N-Acetyl-L-glutamate <=> ADP + N-Acetyl-L-glutamate 5-phosphate (R02649, EC 2.7.2.8). Catalysed by acetylglutamate kinase: argB (FIU66_10760).
Uroporphyrinogen I <=> Coproporphyrinogen I. Uroporphyrinogen I <=> Coproporphyrinogen I + 4 CO2 (R04972, EC 4.1.1.37). Catalysed by uroporphyrinogen decarboxylase: FIU66_06180.
Heme <=> Heme O. Heme + H2O + trans,trans-Farnesyl diphosphate <=> Heme O + Diphosphate (R07411, EC 2.5.1.141). Catalysed by heme o synthase: FIU66_03105.
Heme O <=> Heme A. Heme O + H2O + 2 Acceptor <=> Heme A + 2 Reduced acceptor (R07412, EC 1.17.99.9). Catalysed by heme a synthase: FIU66_05565.
Heme <=> Biliverdin-IX-delta. Heme + 3 Reduced acceptor + 3 Oxygen <=> Biliverdin-IX-delta + CO + Fe2+ + 3 Acceptor + 3 H2O (R11816, EC 1.14.99.58). Catalysed by heme oxygenase (biliverdin-IX-beta and delta-forming): FIU66_03790.
3-Phospho-D-glycerate <=> 3-Phospho-D-glyceroyl phosphate. ATP + 3-Phospho-D-glycerate <=> ADP + 3-Phospho-D-glyceroyl phosphate (R01512, EC 2.7.2.3). Catalysed by phosphoglycerate kinase: FIU66_10110.
3-Phospho-D-glycerate <=> 3-Phosphonooxypyruvate. 3-Phospho-D-glycerate + NAD+ <=> 3-Phosphonooxypyruvate + NADH + H+ (R01513, EC 1.1.1.95). Catalysed by D-3-phosphoglycerate dehydrogenase / 2-oxoglutarate reductase: FIU66_00725.
L-Serine <=> Pyruvate. L-Serine <=> Pyruvate + Ammonia (R00220, EC 4.3.1.17, 4.3.1.19). Catalysed by L-serine dehydratase: FIU66_04525; threonine dehydratase: ilvA (FIU66_02720), FIU66_05600.
L-Serine <=> O-Phospho-L-serine. O-Phospho-L-serine + H2O <=> L-Serine + Orthophosphate (R00582, EC 3.1.3.3). Catalysed by phosphoserine phosphatase: serB (FIU66_13280).
O-Phospho-L-serine <=> 3-Phosphonooxypyruvate. O-Phospho-L-serine + 2-Oxoglutarate <=> 3-Phosphonooxypyruvate + L-Glutamate (R04173, EC 2.6.1.52). Catalysed by phosphoserine aminotransferase: FIU66_00730.
L-Cystathionine <=> L-Homocysteine. L-Cystathionine + H2O <=> L-Homocysteine + Ammonia + Pyruvate (R01286, EC 4.4.1.13). Catalysed by cysteine-S-conjugate beta-lyase: FIU66_02565.
L-Homocysteine <=> L-Methionine. 5-Methyltetrahydrofolate + L-Homocysteine <=> Tetrahydrofolate + L-Methionine (R00946, EC 2.1.1.13). Catalysed by 5-methyltetrahydrofolate--homocysteine methyltransferase: FIU66_05675, metH (FIU66_05680), bmt (FIU66_12955).
2-(2'-Methylthio)ethylmalic acid <=> 3-(2'-Methylthio)ethylmalic acid (R08620, EC 4.2.1.170). Catalysed by 3-isopropylmalate/(R)-2-methylmalate dehydratase large subunit: leuC.
2-Oxo-5-methylthiopentanoic acid <=> Homomethionine. 2-Oxo-5-methylthiopentanoic acid + L-Amino acid <=> Homomethionine + 2-Oxo acid (R08622, EC 2.6.1.-). Catalysed by branched-chain amino acid aminotransferase: FIU66_11940.
L-Homocysteine <=> L-Methionine. 5-Methyltetrahydropteroyltri-L-glutamate + L-Homocysteine <=> Tetrahydropteroyltri-L-glutamate + L-Methionine (R04405, EC 2.1.1.14). Catalysed by 5-methyltetrahydropteroyltriglutamate--homocysteine methyltransferase: FIU66_14155.
D-Glycerate <=> 2-Phospho-D-glycerate. D-Glycerate + ATP <=> 2-Phospho-D-glycerate + ADP (R08572, EC 2.7.1.165). Catalysed by glycerate 2-kinase: FIU66_15560; glycerate 2-kinase: FIU66_00240.
2-Phospho-D-glycerate <=> Phosphoenolpyruvate. 2-Phospho-D-glycerate <=> Phosphoenolpyruvate + H2O (R00658, EC 4.2.1.11). Catalysed by enolase 1/2/3: FIU66_06445.
2-Phospho-D-glycerate <=> 3-Phospho-D-glycerate (R01518, EC 5.4.2.12). Catalysed by 2,3-bisphosphoglycerate-independent phosphoglycerate mutase: FIU66_01720.
Ammonia <=> L-Glutamine. L-Glutamine + H2O <=> L-Glutamate + Ammonia (R00256, EC 3.5.1.2, 6.3.5.5). Catalysed by carbamoyl-phosphate synthase large subunit: carB; carbamoyl-phosphate synthase small subunit: carA; phosphoribosylformylglycinamidine synthase subunit PurQ / glutaminase: purQ (FIU66_02870).
L-Proline <=> (S)-1-Pyrroline-5-carboxylate. L-Proline + NAD+ <=> (S)-1-Pyrroline-5-carboxylate + NADH + H+ (R01248, EC 1.5.1.2). Catalysed by pyrroline-5-carboxylate reductase: FIU66_09285.
L-Proline <=> (S)-1-Pyrroline-5-carboxylate. L-Proline + NADP+ <=> (S)-1-Pyrroline-5-carboxylate + NADPH + H+ (R01251, EC 1.5.1.2). Catalysed by pyrroline-5-carboxylate reductase: FIU66_09285.
L-Proline <=> (S)-1-Pyrroline-5-carboxylate. L-Proline + Quinone <=> (S)-1-Pyrroline-5-carboxylate + Hydroquinone (R01253, EC 1.5.5.2). Catalysed by RHH-type transcriptional regulator, proline utilization regulon repressor / proline dehydrogenase / delta 1-pyrroline-5-carboxylate dehydrogenase: putA (FIU66_04000).
ATP + Glycerol <=> ADP + sn-Glycerol 3-phosphate (R00847, EC 2.7.1.30). Catalysed by glycerol kinase: glpK (FIU66_00785).
Links 1-Acylglycerol and Glycerol. 1-Acylglycerol + H2O <=> Glycerol + Fatty acid (R01351, EC 3.1.1.23). Catalysed by acylglycerol lipase: FIU66_17280.
Links D-Glyceraldehyde and D-Glycerate. D-Glyceraldehyde + NAD+ + H2O <=> D-Glycerate + NADH + H+ (R01752, EC 1.2.1.3). Catalysed by aldehyde dehydrogenase (NAD+): FIU66_01540, FIU66_02895.
Phosphatidate <=> CDP-diacylglycerol. CTP + Phosphatidate <=> Diphosphate + CDP-diacylglycerol (R01799, EC 2.7.7.41). Catalysed by phosphatidate cytidylyltransferase: FIU66_07015, FIU66_08715.
CDP-diacylglycerol <=> Phosphatidylcholine. CDP-diacylglycerol + Choline <=> CMP + Phosphatidylcholine (R05794, EC 2.7.8.24). Catalysed by phosphatidylcholine synthase: FIU66_12300.
Phosphatidate <=> 1-Acyl-sn-glycerol 3-phosphate. Phosphatidate + CoA <=> 1-Acyl-sn-glycerol 3-phosphate + Acyl-CoA (R02241, EC 2.3.1.51). Catalysed by 1-acyl-sn-glycerol-3-phosphate acyltransferase: FIU66_02550.
ADP <=> ATP. ATP + NDP <=> ADP + Nucleoside triphosphate (R00331, EC 2.7.4.6). Catalysed by nucleoside-diphosphate kinase: FIU66_12785.
L-Glutamate 5-semialdehyde <=> L-Glutamyl 5-phosphate. L-Glutamate 5-semialdehyde + Orthophosphate + NADP+ <=> L-Glutamyl 5-phosphate + NADPH + H+ (R03313, EC 1.2.1.41). Catalysed by glutamate-5-semialdehyde dehydrogenase: FIU66_07810.
N-Acetyl-L-glutamate 5-semialdehyde <=> N-Acetyl-L-glutamate 5-phosphate. N-Acetyl-L-glutamate 5-semialdehyde + Orthophosphate + NADP+ <=> N-Acetyl-L-glutamate 5-phosphate + NADPH + H+ (R03443, EC 1.2.1.38). Catalysed by N-acetyl-gamma-glutamyl-phosphate reductase: argC (FIU66_13415).
L-Ornithine <=> Putrescine. L-Ornithine <=> Putrescine + CO2 (R00670, EC 4.1.1.17). Catalysed by ornithine decarboxylase: FIU66_02165.
L-Ornithine <=> L-Proline. L-Ornithine <=> L-Proline + Ammonia (R00671, EC 4.3.1.12). Catalysed by ornithine cyclodeaminase: FIU66_14430.
sn-Glycerol 3-phosphate <=> Glycerone phosphate. sn-Glycerol 3-phosphate + NAD+ <=> Glycerone phosphate + NADH + H+ (R00842, EC 1.1.1.94). Catalysed by glycerol-3-phosphate dehydrogenase (NAD(P)+): FIU66_11285.
sn-Glycerol 3-phosphate <=> Glycerone phosphate. sn-Glycerol 3-phosphate + NADP+ <=> Glycerone phosphate + NADPH + H+ (R00844, EC 1.1.1.94). Catalysed by glycerol-3-phosphate dehydrogenase (NAD(P)+): FIU66_11285.
sn-Glycerol 3-phosphate <=> Glycerone phosphate. sn-Glycerol 3-phosphate + FAD <=> Glycerone phosphate + FADH2 (R00848, EC 1.1.5.3). Catalysed by glycerol-3-phosphate dehydrogenase: FIU66_07985, FIU66_17765.
